One subsystem of blankName (emilpaulitz/PCM), a genome-scale metabolic model of Synechocystis sp. PCC 6803: 3 reactions and 2 genes.

reaction | equation | compartment | EC | gene rule | PMID
Squalene synthase | 2 trans,trans-Farnesyl diphosphate + H+ + NADPH <=> NADP+ + 2 Diphosphate + Squalene | cytosol | 2.5.1.21 | sll0513 | -
squalene mutase (cyclizing) | Squalene => Diploptene | cytosol | 5.4.99.17 | slr2089 | -
squalene mutase (cyclizing) | H2O + Squalene => Diplopterol | cytosol | 5.4.99.17 | slr2089 | -

Subsystem: Steroid biosynthesis